One subsystem of Path2Models BMID000000141210, a genome-scale metabolic model of Fibrobacter succinogenes (strain ATCC 19169 / S85): 17 reactions and 16 genes.
The model assigns no subsystems; reactions are grouped by the KEGG pathway of their KEGG reaction, so a group may be only a fragment of its pathway. Arrows are two-way because the pipeline did not curate directions.

1. D-fructose-1,6-bisphosphate D-glyceraldehyde-3-phosphate-lyase (glycerone-phosphate-forming), EC 4.1.2.13
   D-fructofuranose 1,6-bisphosphate(4-) ⇌ D-glyceraldehyde 3-phosphate + glycerone phosphate  (intracellular)
   Genes: Fisuc_2891

2. ATP:D-fructose-6-phosphate 1-phosphotransferase, EC 2.7.1.11
   H(+) + D-fructofuranose 1,6-bisphosphate(4-) + ADP ⇌ ATP + beta-D-fructofuranose 6-phosphate(2-)  (intracellular)
   Genes: Fisuc_1322

3. D-Fructose-1,6-bisphosphate 1-phosphohydrolase, EC 3.1.3.11
   H2O + D-fructofuranose 1,6-bisphosphate(4-) ⇌ beta-D-fructofuranose 6-phosphate(2-) + phosphate  (intracellular)
   Genes: Fisuc_1322

4. (S)-malate:NAD+ oxidoreductase, EC 1.1.1.299, 1.1.1.37, 1.1.1.38
   H(+) + NADH(2-) + oxaloacetate ⇌ NAD(+) + (S)-malate  (intracellular)
   Genes: Fisuc_2615

5. 3-Phospho-D-glycerate:NAD+ 2-oxidoreductase, EC 1.1.1.95
   H(+) + NADH(2-) + 3-phospho-hydroxypyruvate ⇌ 3-phospho-D-glycerate + NAD(+)  (intracellular)
   Genes: Fisuc_2392 or Fisuc_2660

6. 2-Phospho-D-glycerate 2,3-phosphomutase, EC 5.4.2.1, 5.4.2.4
   3-phospho-D-glycerate ⇌ 2-phospho-D-glycerate  (intracellular)
   Genes: Fisuc_0768

7. 2-phospho-D-glycerate hydro-lyase (phosphoenolpyruvate-forming), EC 4.2.1.11
   H2O + phosphoenolpyruvate ⇌ 2-phospho-D-glycerate  (intracellular)
   Genes: Fisuc_1261

8. 3-Phosphoserine:2-oxoglutarate aminotransferase, EC 2.6.1.52
   2-oxoglutarate + O-phospho-L-serine ⇌ 3-phospho-hydroxypyruvate + L-glutamate  (intracellular)
   Genes: Fisuc_0581

9. O-phospho-L-serine phosphohydrolase, EC 3.1.3.2, 3.1.3.26, 3.1.3.3, 3.1.3.8
   H2O + O-phospho-L-serine ⇌ L-serine + phosphate  (intracellular)
   Genes: Fisuc_2349

10. 5,10-Methylenetetrahydrofolate:glycine hydroxymethyltransferase, EC 2.1.2.1
   (6R)-5,10-methylenetetrahydrofolate + H2O + glycine ⇌ L-serine + (6S)-5,6,7,8-tetrahydrofolate  (intracellular)
   Genes: Fisuc_2482

11. 5,10-methylenetetrahydromethanopterin:glycine hydroxymethyltransferase, EC 2.1.2.-, 2.1.2.1
   H2O + glycine + 5,10-methylenetetrahydromethanopterin(3-) ⇌ L-serine + 5,6,7,8-tetrahydromethanopterin(3-)  (intracellular)
   Genes: Fisuc_2482

12. L-Serine:glyoxylate aminotransferase, EC 2.6.1.45
   L-serine + glyoxylate ⇌ glycine + 3-hydroxypyruvate  (intracellular)
   Genes: Fisuc_2482

13. acetyl-CoA:phosphate acetyltransferase, EC 2.3.1.8
   CoA + acetyl phosphate(2-) ⇌ acetyl-CoA(4-) + phosphate  (intracellular)
   Genes: Fisuc_1325

14. Acetate:CoA ligase (AMP-forming), EC 6.2.1.1
   diphosphate(3-) + AMP + acetyl-CoA(4-) ⇌ CoA + acetate + ATP  (intracellular)
   Genes: Fisuc_3031

15. ATP:acetate phosphotransferase, EC 2.7.2.1, 2.7.2.15
   acetyl phosphate(2-) + ADP ⇌ acetate + ATP  (intracellular)
   Genes: Fisuc_1495

16. pyruvate:ferredoxin 2-oxidoreductase (CoA-acetylating), EC 1.2.7.-, 1.2.7.1
   H(+) + CO(2) + reduced ferredoxin + acetyl-CoA(4-) ⇌ CoA + oxidized ferredoxin + pyruvate  (intracellular)
   Genes: Fisuc_1044 or Fisuc_2881

17. phosphate:oxaloacetate carboxy-lyase (adding phosphate;phosphoenolpyruvate-forming), EC 4.1.1.31
   H(+) + oxaloacetate + phosphate ⇌ CO(2) + H2O + phosphoenolpyruvate  (intracellular)
   Genes: Fisuc_2949

Subsystem: Methane metabolism